blankName (saracardoso/Metabolic_Models): Peptide metabolism (part 2 of 2)
Organism: Homo sapiens
242 reactions.

- H+ + 2 H2O + Lysyl-Arginyl-Leucine -> arginine + leucine + lysine in the cytosol. Metabolism (Formation/Degradation) of LysArgLeu, no gene assigned. Closed in the default model.
- 2 H2O + Lysyl-Cysteinyl-Histidine -> cysteine + histidine + lysine in the cytosol. Metabolism (Formation/Degradation) of LysCysHis, no gene assigned. Closed in the default model.
- 2 H2O + Lysyl-Glutaminyl-Phenylalanine -> glutamine + lysine + phenylalanine in the cytosol. Metabolism (Formation/Degradation) of LysGlnPhe, no gene assigned. Closed in the default model.
- 2 H2O + Lysyl-Glutamyl-Glutamate -> 2 glutamate + lysine in the cytosol. Metabolism (Formation/Degradation) of LysGluGlu, no gene assigned. Closed in the default model.
- 2 H2O + Lysyl-Lysyl-Lysine -> 3 lysine in the cytosol. Metabolism (Formation/Degradation) of LysLysLys, no gene assigned. Closed in the default model.
- 2 H2O + Lysyl-Phenylalanyl-Isoleucine -> isoleucine + lysine + phenylalanine in the cytosol. Metabolism (Formation/Degradation) of LysPheIle, no gene assigned. Closed in the default model.
- 2 H2O + Lysyl-Tryptophanyl-Arginine -> arginine + lysine + tryptophan in the cytosol. Metabolism (Formation/Degradation) of LysTrpArg, no gene assigned. Closed in the default model.
- 2 H2O + Lysyl-Tyrosyl-Isoleucine -> isoleucine + lysine + tyrosine in the cytosol. Metabolism (Formation/Degradation) of LystyrIle, no gene assigned. Closed in the default model.
- 2 H2O + Lysyl-Valyl-Phenylalanine -> lysine + phenylalanine + valine in the cytosol. Metabolism (Formation/Degradation) of LysValPhe, no gene assigned. Closed in the default model.
- 2 H2O + Lysyl-Valyl-Tryptophan -> lysine + tryptophan + valine in the cytosol. Metabolism (Formation/Degradation) of LysValTrp, no gene assigned. Closed in the default model.
- 2 H2O + Methionyl-Arginyl-Leucine -> arginine + leucine + methionine in the cytosol. Metabolism (Formation/Degradation) of MetArgLeu, no gene assigned. Closed in the default model.
- 2 H2O + Methionyl-Asparaginyl-Tyrosine -> asparagine + methionine + tyrosine in the cytosol. Metabolism (Formation/Degradation) of MetAsntyr, no gene assigned. Closed in the default model.
- 2 H2O + Methionyl-Glutaminyl-Tyrosine -> glutamine + methionine + tyrosine in the cytosol. Metabolism (Formation/Degradation) of MetGlntyr, no gene assigned. Closed in the default model.
- 2 H2O + Methionyl-Glycyl-Arginine -> arginine + glycine + methionine in the cytosol. Metabolism (Formation/Degradation) of MetGlyArg, no gene assigned. Closed in the default model.
- 2 H2O + Methionyl-Histidyl-Lysine -> histidine + lysine + methionine in the cytosol. Metabolism (Formation/Degradation) of MetHisLys, no gene assigned. Closed in the default model.
- 2 H2O + Methionyl-Methionyl-Isoleucine -> isoleucine + 2 methionine in the cytosol. Metabolism (Formation/Degradation) of MetMetIle, no gene assigned. Closed in the default model.
- 2 H2O + Methionyl-Phenylalanyl-Arginine -> arginine + methionine + phenylalanine in the cytosol. Metabolism (Formation/Degradation) of MetPheArg, no gene assigned. Closed in the default model.
- 2 H2O + Methionyl-Tryptophanyl-Phenylalanine -> methionine + phenylalanine + tryptophan in the cytosol. Metabolism (Formation/Degradation) of MetTrpPhe, no gene assigned. Closed in the default model.
- 2 H2O + Phenylalanyl-Asparaginyl-Methionine -> asparagine + methionine + phenylalanine in the cytosol. Metabolism (Formation/Degradation) of PheAsnMet, no gene assigned. Closed in the default model.
- H2O + Phenylalanyl-Aspartate -> aspartate + phenylalanine in the cytosol. Metabolism (Formation/Degradation) of PheAsp, no gene assigned. Closed in the default model.
- 2 H2O + Phenylalanyl-Glutaminyl-Phenylalanine -> glutamine + 2 phenylalanine in the cytosol. Metabolism (Formation/Degradation) of PheGlnPhe, no gene assigned. Closed in the default model.
- H2O + Phenylalanyl-Leucine -> leucine + phenylalanine in the cytosol. Metabolism (Formation/Degradation) of PheLeu, no gene assigned. Closed in the default model.
- 2 H2O + Phenylalanyl-Leucyl-Aspartate -> aspartate + leucine + phenylalanine in the cytosol. Metabolism (Formation/Degradation) of PheLeuAsp, no gene assigned. Closed in the default model.
- 2 H2O + Phenylalanyl-Leucyl-Histidine -> histidine + leucine + phenylalanine in the cytosol. Metabolism (Formation/Degradation) of PheLeuHis, no gene assigned. Closed in the default model.
- 2 H2O + Phenylalanyl-Lysyl-Alanine -> alanine + lysine + phenylalanine in the cytosol. Metabolism (Formation/Degradation) of PheLysAla, no gene assigned. Closed in the default model.
- 2 H2O + Phenylalanyl-Lysyl-Proline -> lysine + phenylalanine + proline in the cytosol. Metabolism (Formation/Degradation) of PheLysPro, no gene assigned. Closed in the default model.
- H2O + Phenylalanyl-Phenylalanine -> 2 phenylalanine in the cytosol. Metabolism (Formation/Degradation) of PhePhe, no gene assigned. Closed in the default model.
- 2 H2O + Phenylalanyl-Phenylalaninyl-Asparagine -> asparagine + 2 phenylalanine in the cytosol. Metabolism (Formation/Degradation) of PhePheAsn, no gene assigned. Closed in the default model.
- 2 H2O + Phenylalanyl-Phenylalaninyl-Threonine -> 2 phenylalanine + threonine in the cytosol. Metabolism (Formation/Degradation) of PhePheThr, no gene assigned. Closed in the default model.
- 2 H2O + Phenylalanyl-Prolyl-Arginine -> arginine + phenylalanine + proline in the cytosol. Metabolism (Formation/Degradation) of PheProArg, no gene assigned. Closed in the default model.
- 2 H2O + Phenylalanyl-Seryl-Tryptophan -> phenylalanine + serine + tryptophan in the cytosol. Metabolism (Formation/Degradation) of PheSerTrp, no gene assigned. Closed in the default model.
- 2 H2O + Phenylalanyl-Threonyl-Lysine -> lysine + phenylalanine + threonine in the cytosol. Metabolism (Formation/Degradation) of PheThrLys, no gene assigned. Closed in the default model.
- 2 H2O + Phenylalanyl-Tryptophanyl-Leucine -> leucine + phenylalanine + tryptophan in the cytosol. Metabolism (Formation/Degradation) of PheTrpLeu, no gene assigned. Closed in the default model.
- H2O + Phenylalanyl-Tyrosine -> phenylalanine + tyrosine in the cytosol. Metabolism (Formation/Degradation) of Phetyr, no gene assigned. Closed in the default model.
- 2 H2O + Phenylalanyl-Tyrosinyl-Glutamine -> glutamine + phenylalanine + tyrosine in the cytosol. Metabolism (Formation/Degradation) of PhetyrGln, no gene assigned. Closed in the default model.
- 2 H2O + Phenylalanyl-Tyrosinyl-Lysine -> lysine + phenylalanine + tyrosine in the cytosol. Metabolism (Formation/Degradation) of PhetyrLys, no gene assigned. Closed in the default model.
- 2 H2O + Prolyl-Arginyl-Aspartate -> arginine + aspartate + proline in the cytosol. Metabolism (Formation/Degradation) of ProArgAsp, no gene assigned. Closed in the default model.
- 2 H2O + Prolyl-Arginyl-Cysteine -> arginine + cysteine + proline in the cytosol. Metabolism (Formation/Degradation) of ProArgCys, no gene assigned. Closed in the default model.
- 2 H2O + Prolyl-Asparaginyl-Cysteine -> asparagine + cysteine + proline in the cytosol. Metabolism (Formation/Degradation) of ProAsnCys, no gene assigned. Closed in the default model.
- H2O + Prolyl-Cysteine -> cysteine + proline in the cytosol. Metabolism (Formation/Degradation) of ProCys, no gene assigned. Closed in the default model.
- 2 H2O + Prolyl-Glutaminyl-Proline -> glutamine + 2 proline in the cytosol. Metabolism (Formation/Degradation) of ProGlnPro, no gene assigned. Closed in the default model.
- 2 H2O + Prolyl-Glutamatsyl-Lysine -> glutamate + lysine + proline in the cytosol. Metabolism (Formation/Degradation) of ProGluLys, no gene assigned. Closed in the default model.
- H2O + Prolyl-Histidine -> histidine + proline in the cytosol. Metabolism (Formation/Degradation) of ProHis, no gene assigned. Closed in the default model.
- 2 H2O + Prolyl-Leucyl-Arginine -> arginine + leucine + proline in the cytosol. Metabolism (Formation/Degradation) of ProLeuArg, no gene assigned. Closed in the default model.
- 2 H2O + Prolyl-Lysyl-Proline -> lysine + 2 proline in the cytosol. Metabolism (Formation/Degradation) of ProLysPro, no gene assigned. Closed in the default model.
- H2O + Prolyl-Phenylalanine -> phenylalanine + proline in the cytosol. Metabolism (Formation/Degradation) of ProPhe, no gene assigned. Closed in the default model.
- 2 H2O + Prolyl-Prolyl-Arginine -> arginine + 2 proline in the cytosol. Metabolism (Formation/Degradation) of ProProArg, no gene assigned. Closed in the default model.
- 2 H2O + Prolyl-Prolyl-Proline -> 3 proline in the cytosol. Metabolism (Formation/Degradation) of ProProPro, no gene assigned. Closed in the default model.
- 2 H2O + Prolyl-Tryptophanyl-Lysine -> lysine + proline + tryptophan in the cytosol. Metabolism (Formation/Degradation) of ProTrpLys, no gene assigned. Closed in the default model.
- 2 H2O + Prolyl-Tryptophanyl-Threonine -> proline + threonine + tryptophan in the cytosol. Metabolism (Formation/Degradation) of ProTrpThr, no gene assigned. Closed in the default model.
- 2 H2O + Prolyl-Valyl-Glutamine -> glutamine + proline + valine in the cytosol. Metabolism (Formation/Degradation) of ProValGln, no gene assigned. Closed in the default model.
- 2 H2O + Seryl-Arginyl-Alanine -> alanine + arginine + serine in the cytosol. Metabolism (Formation/Degradation) of SerArgAla, no gene assigned. Closed in the default model.
- 2 H2O + Seryl-Arginyl-Tryptophan -> arginine + serine + tryptophan in the cytosol. Metabolism (Formation/Degradation) of SerArgTrp, no gene assigned. Closed in the default model.
- 2 H2O + Seryl-Cysteinyl-Arginine -> arginine + cysteine + serine in the cytosol. Metabolism (Formation/Degradation) of SerCysArg, no gene assigned. Closed in the default model.
- 2 H2O + Seryl-Glycyl-Glutamate -> glutamate + glycine + serine in the cytosol. Metabolism (Formation/Degradation) of SerGlyGlu, no gene assigned. Closed in the default model.
- 2 H2O + Seryl-Lysyl-Histidine -> histidine + lysine + serine in the cytosol. Metabolism (Formation/Degradation) of SerLysHis, no gene assigned. Closed in the default model.
- 2 H2O + Seryl-Phenylalanyl-Lysine -> lysine + phenylalanine + serine in the cytosol. Metabolism (Formation/Degradation) of SerPheLys, no gene assigned. Closed in the default model.
- 2 H2O + Seryl-Tryptophanyl-Histidine -> histidine + serine + tryptophan in the cytosol. Metabolism (Formation/Degradation) of SerTrpHis, no gene assigned. Closed in the default model.
- 2 H2O + Threonyl-Arginyl-Tyrosine -> arginine + threonine + tyrosine in the cytosol. Metabolism (Formation/Degradation) of ThrArgtyr, no gene assigned. Closed in the default model.
- 2 H2O + Threonyl-Asparaginyl-Tyrosine -> asparagine + threonine + tyrosine in the cytosol. Metabolism (Formation/Degradation) of ThrAsntyr, no gene assigned. Closed in the default model.
- 2 H2O + Threonyl-Glutaminyl-Glutamate -> glutamate + glutamine + threonine in the cytosol. Metabolism (Formation/Degradation) of ThrGlnGlu, no gene assigned. Closed in the default model.
- 2 H2O + Threonyl-Glutaminyl-Tyrosine -> glutamine + threonine + tyrosine in the cytosol. Metabolism (Formation/Degradation) of ThrGlntyr, no gene assigned. Closed in the default model.
- 2 H2O + Threonyl-Histidinyl-Histidine -> 2 histidine + threonine in the cytosol. Metabolism (Formation/Degradation) of ThrHisHis, no gene assigned. Closed in the default model.
- 2 H2O + Threonyl-Isoleucyl-Arginine -> arginine + isoleucine + threonine in the cytosol. Metabolism (Formation/Degradation) of ThrIleArg, no gene assigned. Closed in the default model.
- 2 H2O + Threonyl-Methionyl-Arginine -> arginine + methionine + threonine in the cytosol. Metabolism (Formation/Degradation) of ThrMetArg, no gene assigned. Closed in the default model.
- 2 H2O + Threonyl-Phenylalanyl-Arginine -> arginine + phenylalanine + threonine in the cytosol. Metabolism (Formation/Degradation) of ThrPheArg, no gene assigned. Closed in the default model.
- 2 H2O + Threonyl-Seryl-Arginine -> arginine + serine + threonine in the cytosol. Metabolism (Formation/Degradation) of ThrSerArg, no gene assigned. Closed in the default model.
- 2 H2O + Threonyl-Threonyl-Arginine -> arginine + 2 threonine in the cytosol. Metabolism (Formation/Degradation) of ThrThrArg, no gene assigned. Closed in the default model.
- 2 H2O + Threonyl-Tyrosyl-Methionine -> methionine + threonine + tyrosine in the cytosol. Metabolism (Formation/Degradation) of ThrtyrMet, no gene assigned. Closed in the default model.
- 2 H2O + Tryptophanyl-Alanyl-Proline -> alanine + proline + tryptophan in the cytosol. Metabolism (Formation/Degradation) of TrpAlaPro, no gene assigned. Closed in the default model.
- 2 H2O + Tryptophanyl-Arginyl-Alanine -> alanine + arginine + tryptophan in the cytosol. Metabolism (Formation/Degradation) of TrpArgAla, no gene assigned. Closed in the default model.
- 2 H2O + Tryptophanyl-Aspartyl-Aspartate -> 2 aspartate + tryptophan in the cytosol. Metabolism (Formation/Degradation) of TrpAspAsp, no gene assigned. Closed in the default model.
- 2 H2O + Tryptophanyl-Glutaminyl-Glutamine -> 2 glutamine + tryptophan in the cytosol. Metabolism (Formation/Degradation) of TrpGlnGln, no gene assigned. Closed in the default model.
- 2 H2O + Tryptophanyl-Glutamyl-Glycine -> glutamate + glycine + tryptophan in the cytosol. Metabolism (Formation/Degradation) of TrpGluGly, no gene assigned. Closed in the default model.
- 2 H2O + Tryptophanyl-Glutamyl-Leucine -> glutamate + leucine + tryptophan in the cytosol. Metabolism (Formation/Degradation) of TrpGluLeu, no gene assigned. Closed in the default model.
- 2 H2O + Tryptophanyl-Glutamyl-Proline -> glutamate + proline + tryptophan in the cytosol. Metabolism (Formation/Degradation) of TrpGluPro, no gene assigned. Closed in the default model.
- 2 H2O + Tryptophanyl-Glutamyl-Tyrosine -> glutamate + tryptophan + tyrosine in the cytosol. Metabolism (Formation/Degradation) of TrpGlutyr, no gene assigned. Closed in the default model.
- 2 H2O + Tryptophanyl-Glycyl-Valine -> glycine + tryptophan + valine in the cytosol. Metabolism (Formation/Degradation) of TrpGlyVal, no gene assigned. Closed in the default model.
- 2 H2O + Tryptophanyl-Histidyl-Methionine -> histidine + methionine + tryptophan in the cytosol. Metabolism (Formation/Degradation) of TrpHisMet, no gene assigned. Closed in the default model.
- 2 H2O + Tryptophanyl-Isoleucyl-Lysine -> isoleucine + lysine + tryptophan in the cytosol. Metabolism (Formation/Degradation) of TrpIleLys, no gene assigned. Closed in the default model.
- 2 H2O + Tryptophanyl-Isoleucyl-Tryptophan -> isoleucine + 2 tryptophan in the cytosol. Metabolism (Formation/Degradation) of TrpIleTrp, no gene assigned. Closed in the default model.
- 2 H2O + Tryptophanyl-Leucyl-Valine -> leucine + tryptophan + valine in the cytosol. Metabolism (Formation/Degradation) of TrpLeuVal, no gene assigned. Closed in the default model.
- H2O + Tryptophanyl-Lysine -> lysine + tryptophan in the cytosol. Metabolism (Formation/Degradation) of TrpLys, no gene assigned. Closed in the default model.
- 2 H2O + Tryptophanyl-Methionyl-Arginine -> arginine + methionine + tryptophan in the cytosol. Metabolism (Formation/Degradation) of TrpMetArg, no gene assigned. Closed in the default model.
- 2 H2O + Tryptophanyl-Methionyl-Valine -> methionine + tryptophan + valine in the cytosol. Metabolism (Formation/Degradation) of TrpMetVal, no gene assigned. Closed in the default model.
- H2O + Tryptophanyl-Phenylalanine -> phenylalanine + tryptophan in the cytosol. Metabolism (Formation/Degradation) of TrpPhe, no gene assigned. Closed in the default model.
- 2 H2O + Tryptophanyl-Prolyl-Leucine -> leucine + proline + tryptophan in the cytosol. Metabolism (Formation/Degradation) of TrpProLeu, no gene assigned. Closed in the default model.
- 2 H2O + Tryptophanyl-Prolyl-Valine -> proline + tryptophan + valine in the cytosol. Metabolism (Formation/Degradation) of TrpProVal, no gene assigned. Closed in the default model.
- 2 H2O + Tryptophanyl-Seryl-Tyrosine -> serine + tryptophan + tyrosine in the cytosol. Metabolism (Formation/Degradation) of TrpSertyr, no gene assigned. Closed in the default model.
- 2 H2O + Tryptophanyl-Threonyl-Glutamate -> glutamate + threonine + tryptophan in the cytosol. Metabolism (Formation/Degradation) of TrpThrGlu, no gene assigned. Closed in the default model.
- 2 H2O + Tryptophanyl-Threonyl-Isoleucine -> isoleucine + threonine + tryptophan in the cytosol. Metabolism (Formation/Degradation) of TrpThrIle, no gene assigned. Closed in the default model.
- 2 H2O + Tryptophanyl-Threonyl-Tyrosine -> threonine + tryptophan + tyrosine in the cytosol. Metabolism (Formation/Degradation) of TrpThrtyr, no gene assigned. Closed in the default model.
- 2 H2O + Tryptophanyl-Tyrosyl-Glutamine -> glutamine + tryptophan + tyrosine in the cytosol. Metabolism (Formation/Degradation) of TrptyrGln, no gene assigned. Closed in the default model.
- 2 H2O + Tryptophanyl-Tyrosyl-Tyrosine -> tryptophan + 2 tyrosine in the cytosol. Metabolism (Formation/Degradation) of Trptyrtyr, no gene assigned. Closed in the default model.
- 2 H2O + Tryptophanyl-Valyl-Aspartate -> aspartate + tryptophan + valine in the cytosol. Metabolism (Formation/Degradation) of TrpValAsp, no gene assigned. Closed in the default model.
- H2O + Tyrosyl-Alanine -> alanine + tyrosine in the cytosol. Metabolism (Formation/Degradation) of TyrAla, no gene assigned. Closed in the default model.
- 2 H2O + Tyrosyl-Alaninyl-Phenylalanine -> alanine + phenylalanine + tyrosine in the cytosol. Metabolism (Formation/Degradation) of TyrAlaPhe, no gene assigned. Closed in the default model.
- 2 H2O + Tyrosyl-Arginyl-Glutamate -> arginine + glutamate + tyrosine in the cytosol. Metabolism (Formation/Degradation) of TyrArgGlu, no gene assigned. Closed in the default model.
- 2 H2O + Tyrosyl-Arginyl-Serine -> arginine + serine + tyrosine in the cytosol. Metabolism (Formation/Degradation) of TyrArgSer, no gene assigned. Closed in the default model.
- 2 H2O + Tyrosyl-Aspartyl-Arginine -> arginine + aspartate + tyrosine in the cytosol. Metabolism (Formation/Degradation) of TyrAspArg, no gene assigned. Closed in the default model.
- 2 H2O + Tyrosyl-Cysteinyl-Glycine -> cysteine + glycine + tyrosine in the cytosol. Metabolism (Formation/Degradation) of TyrCysGly, no gene assigned. Closed in the default model.
- 2 H2O + Tyrosyl-Cysteinyl-Threonine -> cysteine + threonine + tyrosine in the cytosol. Metabolism (Formation/Degradation) of TyrCysThr, no gene assigned. Closed in the default model.
- H2O + Tyrosyl-Glutamate -> glutamate + tyrosine in the cytosol. Metabolism (Formation/Degradation) of TyrGlu, no gene assigned. Closed in the default model.
- 2 H2O + Tyrosyl-Leucyl-Arginine -> arginine + leucine + tyrosine in the cytosol. Metabolism (Formation/Degradation) of TyrLeuArg, no gene assigned. Closed in the default model.
- 2 H2O + Tyrosyl-Phenylalanyl-Tyrosine -> phenylalanine + 2 tyrosine in the cytosol. Metabolism (Formation/Degradation) of TyrPhetyr, no gene assigned. Closed in the default model.
- H2O + Tyrosyl-Threonine -> threonine + tyrosine in the cytosol. Metabolism (Formation/Degradation) of TyrThr, no gene assigned. Closed in the default model.
- 2 H2O + Tyrosyl-Tryptophanyl-Phenylalanine -> phenylalanine + tryptophan + tyrosine in the cytosol. Metabolism (Formation/Degradation) of TyrTrpPhe, no gene assigned. Closed in the default model.
- H2O + Tyrosyl-Tyrosine -> 2 tyrosine in the cytosol. Metabolism (Formation/Degradation) of Tyrtyr, no gene assigned. Closed in the default model.
- 2 H2O + Tyrosyl-Valyl-Methionine -> methionine + tyrosine + valine in the cytosol. Metabolism (Formation/Degradation) of TyrValMet, no gene assigned. Closed in the default model.
- 2 H2O + Valyl-Arginyl-Glycine -> arginine + glycine + valine in the cytosol. Metabolism (Formation/Degradation) of ValArgGly, no gene assigned. Closed in the default model.
- 2 H2O + Valyl-Histidyl-Asparagine -> asparagine + histidine + valine in the cytosol. Metabolism (Formation/Degradation) of ValHisAsn, no gene assigned. Closed in the default model.
- 2 H2O + Valyl-Leucyl-Phenylalanine -> leucine + phenylalanine + valine in the cytosol. Metabolism (Formation/Degradation) of ValLeuPhe, no gene assigned. Closed in the default model.
- 2 H2O + Valyl-Lysyl-Tyrosine -> lysine + tyrosine + valine in the cytosol. Metabolism (Formation/Degradation) of ValLystyr, no gene assigned. Closed in the default model.
- 2 H2O + Valyl-Phenylalanyl-Arginine -> arginine + phenylalanine + valine in the cytosol. Metabolism (Formation/Degradation) of ValPheArg, no gene assigned. Closed in the default model.
- 2 H2O + Valyl-Prolyl-Tryptophan -> proline + tryptophan + valine in the cytosol. Metabolism (Formation/Degradation) of ValProTrp, no gene assigned. Closed in the default model.
- 2 H2O + Valyl-Seryl-Arginine -> arginine + serine + valine in the cytosol. Metabolism (Formation/Degradation) of ValSerArg, no gene assigned. Closed in the default model.
- 2 H2O + Valyl-Tryptophanyl-Phenylalanine -> phenylalanine + tryptophan + valine in the cytosol. Metabolism (Formation/Degradation) of ValTrpPhe, no gene assigned. Closed in the default model.
- 2 H2O + Valyl-Tryptophanyl-Valine -> tryptophan + 2 valine in the cytosol. Metabolism (Formation/Degradation) of ValTrpVal, no gene assigned. Closed in the default model.
- H2O + Valyl-Valine -> 2 valine in the cytosol. Metabolism (Formation/Degradation) of ValVal, no gene assigned. Closed in the default model.
- 2 H2O + Tryptophanyl-Glycyl-Aspartate -> aspartate + glycine + tryptophan in the cytosol. Metabolism (Formation/Degradation) of TrpGlyAsp, no gene assigned. Closed in the default model.